One subsystem of Escherichia coli K12 SEED model (ModelSEED/ProjectNotebooks), a genome-scale metabolic model of Escherichia coli K-12: 8 reactions and 7 genes.
The model file names no subsystems; reactions are grouped by the subsystem or pathway that their identifiers have in BiGG, VMH, KEGG or MetaCyc, so a group may be only a fragment of its pathway.

- ATP + PRPP → PPi + Phosphoribosyl-ATP in the cytosol. 1-(5-Phospho-D-ribosyl)-ATP:pyrophosphate phosphoribosyl-transferase (EC 2.4.2.17), encoded by peg.1994.
- H2O + Phosphoribosyl-ATP → PPi + Phosphoribosyl-AMP in the cytosol. Phosphoribosyl-ATP pyrophosphohydrolase (EC 3.6.1.31), encoded by peg.2001.
- H2O + Phosphoribosyl-AMP → phosphoribosylformiminoaicar-phosphate in the cytosol. 1-(5-phospho-D-ribosyl)-AMP 1,6-hydrolase (EC 3.5.4.19), encoded by peg.2001.
- phosphoribosylformiminoaicar-phosphate ⇌ phosphoribulosylformimino-AICAR-phosphate in the cytosol. N-(5'-Phospho-D-ribosylformimino)-5-amino-1- (EC 5.3.1.16), encoded by peg.1999.
- L-Glutamine + phosphoribulosylformimino-AICAR-phosphate → L-Glutamate + H+ + D-erythro-imidazol-glycerol-phosphate + AICAR in the cytosol. Imidazole-glycerol-3-phosphate synthase (EC 2.4.2.-), encoded by peg.1998 and peg.2000.
- L-Glutamate + imidazole acetol-phosphate → 2-Oxoglutarate + L-histidinol-phosphate in the cytosol. 5-Amino-2-oxopentanoate:2-oxoglutarate aminotransferase (EC 2.6.1.9), encoded by peg.1996.
- H2O + L-histidinol-phosphate → Phosphate + H+ + L-Histidinol in the cytosol. L-Histidinol-phosphate phosphohydrolase (EC 3.1.3.15), encoded by peg.1997.
- D-erythro-imidazol-glycerol-phosphate → H2O + imidazole acetol-phosphate in the cytosol. D-erythro-1-(Imidazol-4-yl)glycerol 3-phosphate hydro-lyase (EC 4.2.1.19), encoded by peg.1997.

Subsystem: Histidine metabolism